Cardiolipin Biosynthesis CL(14:0/16:0/20:1(11Z)/22:0) (SMP0096602, PW097625)

Organism: Drosophila melanogaster
Category: Metabolic

Description
Cardiolipin (CL) is an important component of the inner mitochondrial membrane where it constitutes about 20% of the total lipid composition. It is essential for the optimal function of numerous enzymes that are involved in mitochondrial energy metabolism (Wikipedia). Cardiolipin biosynthesis occurs mainly in the mitochondria, but there also exists an alternative synthesis route for CDP-diacylglycerol that takes place in the endoplasmic reticulum. This second route may supplement this pathway. All membrane-localized enzymes are coloured dark green in the image. First, dihydroxyacetone phosphate (or glycerone phosphate) from glycolysis is used by the cytosolic enzyme glycerol-3-phosphate dehydrogenase [NAD(+)] to synthesize sn-glycerol 3-phosphate. Second, the mitochondrial outer membrane enzyme glycerol-3-phosphate acyltransferase esterifies an acyl-group to the sn-1 position of sn-glycerol 3-phosphate to form 1-acyl-sn-glycerol 3-phosphate (lysophosphatidic acid or LPA). Third, the enzyme 1-acyl-sn-glycerol-3-phosphate acyltransferase converts LPA into phosphatidic acid (PA or 1,2-diacyl-sn-glycerol 3-phosphate) by esterifying an acyl-group to the sn-2 position of the glycerol backbone. PA is then transferred to the inner mitochondrial membrane to continue cardiolipin synthesis. Fourth, magnesium-dependent phosphatidate cytidylyltransferase catalyzes the conversion of PA into CDP-diacylglycerol. Fifth, CDP-diacylglycerol--glycerol-3-phosphate 3-phosphatidyltransferase synthesizes phosphatidylglycerophosphate (PGP). Sixth, phosphatidylglycerophosphatase and protein-tyrosine phosphatase dephosphorylates PGP to form phosphatidylglycerol (PG). Last, cardiolipin synthase catalyzes the synthesis of cardiolipin by transferring a phosphatidyl group from a second CDP-diacylglycerol to PG. It requires a divalent metal cation cofactor.

Proteins
Phosphatidate cytidylyltransferase (CdsA-RA, B6IDT4); BcDNA.GH07066 (mino, Q9Y137); 1-acyl-sn-glycerol-3-phosphate acyltransferase (Agpat1, Q9VYJ4); Glycerol-3-phosphate dehydrogenase [NAD(+)], cytoplasmic (Gpdh, Q9VML0); CDP-diacylglycerol--glycerol-3-phosphate 3-phosphatidyltransferase (PL D, Q9VE36); Phosphatidylglycerophosphatase and protein-tyrosine phosphatase 1 (PTPMT1, Q9VCI6); Probable cardiolipin synthase (CMP-forming) (CLS, Q9VBN4)

Metabolites
CDP-DG(14:0/16:0); CDP-DG(20:1(11Z)/22:0); CL(14:0/16:0/20:1(11Z)/22:0); Coenzyme A; Cytidine monophosphate; Cytidine triphosphate; Dihydroxyacetone phosphate; Glycerol 3-phosphate; Hydrogen Ion; LPA(14:0/0:0); NAD; NADH; PA(14:0/16:0); PG(14:0/16:0); PGP(14:0/16:0); Palmityl-CoA; Phosphate; Pyrophosphate; Tetradecanoyl-CoA; Water

Reactions and transport
1. NADH + Dihydroxyacetone phosphate + Hydrogen Ion => NAD + Glycerol 3-phosphate; catalyst: Glycerol-3-phosphate dehydrogenase [NAD(+)], cytoplasmic (Gpdh)
2. Tetradecanoyl-CoA + Glycerol 3-phosphate => Coenzyme A + LPA(14:0/0:0); catalyst: BcDNA.GH07066 (mino)
3. Palmityl-CoA + LPA(14:0/0:0) => Coenzyme A + PA(14:0/16:0); catalyst: 1-acyl-sn-glycerol-3-phosphate acyltransferase (Agpat1)
4. Transport: PA(14:0/16:0) [Mitochondrial Outer Membrane] => PA(14:0/16:0) [Mitochondrial Inner Membrane]
5. Cytidine triphosphate + PA(14:0/16:0) => CDP-DG(14:0/16:0) + Pyrophosphate; catalyst: Phosphatidate cytidylyltransferase (CdsA-RA); EC 2.7.7.41
6. CDP-DG(14:0/16:0) + Glycerol 3-phosphate => PGP(14:0/16:0) + Cytidine monophosphate; catalyst: CDP-diacylglycerol--glycerol-3-phosphate 3-phosphatidyltransferase (PL D); EC 2.7.8.5
7. PGP(14:0/16:0) + Water => PG(14:0/16:0) + Phosphate; catalyst: Phosphatidylglycerophosphatase and protein-tyrosine phosphatase 1 (PTPMT1)
8. CDP-DG(20:1(11Z)/22:0) + PG(14:0/16:0) => Cytidine monophosphate + CL(14:0/16:0/20:1(11Z)/22:0); catalyst: Probable cardiolipin synthase (CMP-forming) (CLS)

Linked pathways
Glycolysis via Dihydroxyacetone phosphate

References
PMID 21676256, PMID 22409430